ECOR32_model (tsuruubi/ECORMA): Transport of unknown mechanism
Organism: an organism or community that the file does not name
1 reaction.
The model file names no subsystems; reactions are grouped by the subsystem or pathway that their identifiers have in BiGG, VMH, KEGG or MetaCyc, so a group may be only a fragment of its pathway.

Boundary reactions, extracellular space, both ways: Succinate.